Biosynthesis of amino acids - Oncorhynchus clarkii lewisi (westslope cutthroat trout)
KEGG pathway ocla01230
Organism: Oncorhynchus clarkii lewisi (westslope cutthroat trout) (Eukaryotes > Animals > Fishes > other Teleostei)
Genes are placed on KEGG's reference pathway by orthology. The organism may not use every step.
Class: Pathway map

[Glycolysis, core module involving three-carbon compounds (module M00002, complete in this genome)]
1) Glycerone phosphate <=> D-Glyceraldehyde 3-phosphate. D-Glyceraldehyde 3-phosphate <=> Glycerone phosphate (R01015, EC 5.3.1.1). Catalysed by triosephosphate isomerase (TIM): 139366682, 139373461, 139392180, 139394224.
2) D-Glyceraldehyde 3-phosphate <=> 3-Phospho-D-glyceroyl phosphate. D-Glyceraldehyde 3-phosphate + Orthophosphate + NAD+ <=> 3-Phospho-D-glyceroyl phosphate + NADH + H+ (R01061, EC 1.2.1.12). Catalysed by glyceraldehyde 3-phosphate dehydrogenase (phosphorylating): 139373433, 139373435, gapdh (139389711), 139391702, 139422287.
3) 3-Phospho-D-glyceroyl phosphate <=> 3-Phospho-D-glycerate. ATP + 3-Phospho-D-glycerate <=> ADP + 3-Phospho-D-glyceroyl phosphate (R01512, EC 2.7.2.3). Catalysed by phosphoglycerate kinase: 139418226, 139423145.
4) 3-Phospho-D-glycerate <=> 2-Phospho-D-glycerate. 2-Phospho-D-glycerate <=> 3-Phospho-D-glycerate (R01518, EC 5.4.2.11). Catalysed by 2,3-bisphosphoglycerate-dependent phosphoglycerate mutase: 139376901, 139381639, pgam2 (139388761), 139402215, 139408590, 139423684.
5) 2-Phospho-D-glycerate <=> Phosphoenolpyruvate. 2-Phospho-D-glycerate <=> Phosphoenolpyruvate + H2O (R00658, EC 4.2.1.11). Catalysed by enolase 1/2/3: 139368992, eno1b (139370909), 139373457, 139379142, 139392178, 139405769, 139415749, eno1a (139416947), 139422346; enolase 4: 139381656.
6) Phosphoenolpyruvate => Pyruvate. ATP + Pyruvate <=> ADP + Phosphoenolpyruvate (R00200, EC 2.7.1.40). Catalysed by pyruvate kinase: 139376253, 139384302, 139388539, 139411422, 139421251.

[Urea cycle (module M00029, complete in this genome)]
1) Ammonia => Carbamoyl phosphate. 2 ATP + Ammonia + CO2 + H2O <=> 2 ADP + Orthophosphate + Carbamoyl phosphate (R00149, EC 6.3.4.16). Catalysed by carbamoyl-phosphate synthase (ammonia): cps1 (139401342).
2) Carbamoyl phosphate + L-Ornithine => L-Citrulline. Carbamoyl phosphate + L-Ornithine <=> Orthophosphate + L-Citrulline (R01398, EC 2.1.3.3). Catalysed by ornithine carbamoyltransferase: otc (139404229).
3) L-Citrulline + L-Aspartate => N-(L-Arginino)succinate. ATP + L-Citrulline + L-Aspartate <=> AMP + Diphosphate + N-(L-Arginino)succinate (R01954, EC 6.3.4.5). Catalysed by argininosuccinate synthase: ass1 (139388343).
4) N-(L-Arginino)succinate => L-Arginine + Fumarate. N-(L-Arginino)succinate <=> Fumarate + L-Arginine (R01086, EC 4.3.2.1). Catalysed by argininosuccinate lyase: asl (139392619), 139400699.
5) L-Arginine => L-Ornithine + Urea. L-Arginine + H2O <=> L-Ornithine + Urea (R00551, EC 3.5.3.1). Catalysed by arginase: 139368006, 139376542, arg2 (139383248), 139402792, 139419131.

[Pentose phosphate pathway, non-oxidative phase, fructose-6P => ribose-5P (module M00007, complete in this genome)]
1) D-Fructose 6-phosphate + D-Glyceraldehyde 3-phosphate <=> D-Erythrose 4-phosphate + D-Xylulose 5-phosphate (R01067, EC 2.2.1.1). Catalysed by transketolase: 139368734, 139369012, 139370797, 139413771, 139416972, 139417231.
2) D-Erythrose 4-phosphate + D-Fructose 6-phosphate <=> Sedoheptulose 7-phosphate + D-Glyceraldehyde 3-phosphate. Sedoheptulose 7-phosphate + D-Glyceraldehyde 3-phosphate <=> D-Erythrose 4-phosphate + D-Fructose 6-phosphate (R08575, EC 2.2.1.2). Catalysed by transaldolase: 139384408, 139384518.
3) Sedoheptulose 7-phosphate + D-Glyceraldehyde 3-phosphate <=> D-Ribose 5-phosphate + D-Xylulose 5-phosphate (R01641, EC 2.2.1.1). Catalysed by transketolase: 139368734, 139369012, 139370797, 139413771, 139416972, 139417231.
4) D-Xylulose 5-phosphate <=> D-Ribulose 5-phosphate. D-Ribulose 5-phosphate <=> D-Xylulose 5-phosphate (R01529, EC 5.1.3.1). Catalysed by ribulose-phosphate 3-epimerase: 139380107, rpe (139406121).
5) D-Ribulose 5-phosphate <=> D-Ribose 5-phosphate. D-Ribose 5-phosphate <=> D-Ribulose 5-phosphate (R01056, EC 5.3.1.6). Catalysed by ribose 5-phosphate isomerase A: 139375480, rpia (139383519).

[Citrate cycle, first carbon oxidation, oxaloacetate => 2-oxoglutarate (module M00010, complete in this genome)]
1) Oxaloacetate + Acetyl-CoA => Citrate. Citrate + CoA <=> Acetyl-CoA + H2O + Oxaloacetate (R00351, EC 2.3.3.1). Catalysed by citrate synthase: 139368526, 139413626, 139416719.
2) Citrate => Isocitrate. Citrate <=> cis-Aconitate + H2O (R01325, EC 4.2.1.3). Catalysed by aconitate hydratase: 139364795, 139376699, aco1 (139378997), 139381904, 139421320. Then: Isocitrate <=> cis-Aconitate + H2O (R01900, EC 4.2.1.3). Catalysed by aconitate hydratase: 139364795, 139376699, aco1, 139381904, 139421320. Alternatively: Citrate <=> Isocitrate (R01324, EC 4.2.1.3). Catalysed by aconitate hydratase: 139364795, 139376699, aco1, 139381904, 139421320.
3) Isocitrate => 2-Oxoglutarate. Isocitrate + NADP+ <=> Oxalosuccinate + NADPH + H+ (R01899, EC 1.1.1.42). Catalysed by isocitrate dehydrogenase: 139372393, 139380893, 139396092, 139400226, 139405538. Then: Oxalosuccinate <=> 2-Oxoglutarate + CO2 (R00268, EC 1.1.1.42). Catalysed by isocitrate dehydrogenase: 139372393, 139380893, 139396092, 139400226, 139405538. Alternatively: Isocitrate + NADP+ <=> 2-Oxoglutarate + CO2 + NADPH + H+ (R00267, EC 1.1.1.42). Catalysed by isocitrate dehydrogenase: 139372393, 139380893, 139396092, 139400226, 139405538. Alternatively: Isocitrate + NAD+ <=> 2-Oxoglutarate + CO2 + NADH + H+ (R00709, EC 1.1.1.41). Catalysed by isocitrate dehydrogenase (NAD+): 139368395, idh3b (139370763), 139384747, 139411795, 139416840, 139416987.

[Serine biosynthesis, glycerate-3P => serine (module M00020, complete in this genome)]
1) 3-Phospho-D-glycerate <=> 3-Phosphonooxypyruvate. 3-Phospho-D-glycerate + NAD+ <=> 3-Phosphonooxypyruvate + NADH + H+ (R01513, EC 1.1.1.95). Catalysed by D-3-phosphoglycerate dehydrogenase / 2-oxoglutarate reductase: 139380408, phgdh (139406022).
2) 3-Phosphonooxypyruvate <=> O-Phospho-L-serine. O-Phospho-L-serine + 2-Oxoglutarate <=> 3-Phosphonooxypyruvate + L-Glutamate (R04173, EC 2.6.1.52). Catalysed by phosphoserine aminotransferase: 139396915, 139396943.
3) O-Phospho-L-serine => L-Serine. O-Phospho-L-serine + H2O <=> L-Serine + Orthophosphate (R00582, EC 3.1.3.3). Catalysed by phosphoserine phosphatase: 139382405, 139386008.

[Proline biosynthesis, glutamate => proline (module M00015, complete in this genome)]
1) L-Glutamate => L-Glutamyl 5-phosphate. ATP + L-Glutamate <=> ADP + L-Glutamyl 5-phosphate (R00239, EC 2.7.2.11). Catalysed by delta-1-pyrroline-5-carboxylate synthetase: 139368038, 139368303, 139376502.
2) L-Glutamyl 5-phosphate => L-Glutamate 5-semialdehyde. L-Glutamate 5-semialdehyde + Orthophosphate + NADP+ <=> L-Glutamyl 5-phosphate + NADPH + H+ (R03313, EC 1.2.1.41). Catalysed by delta-1-pyrroline-5-carboxylate synthetase: 139368038, 139368303, 139376502.
3) L-Glutamate 5-semialdehyde => (S)-1-Pyrroline-5-carboxylate. L-Glutamate 5-semialdehyde <=> (S)-1-Pyrroline-5-carboxylate + H2O (R03314). Non-enzymatic.
4) (S)-1-Pyrroline-5-carboxylate => L-Proline. L-Proline + NADP+ <=> (S)-1-Pyrroline-5-carboxylate + NADPH + H+ (R01251, EC 1.5.1.2). Catalysed by pyrroline-5-carboxylate reductase: 139365162, 139398347, pycr3 (139410238), 139424339.

[Cysteine biosynthesis, homocysteine + serine => cysteine (module M00338, complete in this genome)]
1) L-Serine + L-Homocysteine => L-Cystathionine. L-Serine + L-Homocysteine <=> L-Cystathionine + H2O (R01290, EC 4.2.1.22). Catalysed by cystathionine beta-synthase: 139372927, 139380670, 139402704, 139404322, 139405478.
2) L-Cystathionine => L-Cysteine. L-Cystathionine + H2O <=> L-Cysteine + Ammonia + 2-Oxobutanoate (R01001, EC 4.4.1.1). Catalysed by cystathionine gamma-lyase: 139373210, 139409096.

[Further reactions]
  3-Methyl-2-oxobutanoic acid <=> L-Valine. L-Valine + 2-Oxoglutarate <=> 3-Methyl-2-oxobutanoic acid + L-Glutamate (R01214, EC 2.6.1.42). Catalysed by branched-chain amino acid aminotransferase: 139364984, 139393168, 139421466.
  (S)-3-Methyl-2-oxopentanoic acid <=> L-Isoleucine. L-Isoleucine + 2-Oxoglutarate <=> (S)-3-Methyl-2-oxopentanoic acid + L-Glutamate (R02199, EC 2.6.1.42). Catalysed by branched-chain amino acid aminotransferase: 139364984, 139393168, 139421466.
  L-Homocysteine => L-Methionine. 5-Methyltetrahydrofolate + L-Homocysteine <=> Tetrahydrofolate + L-Methionine (R00946, EC 2.1.1.13). Catalysed by 5-methyltetrahydrofolate--homocysteine methyltransferase: mtr (139381618), 139413812, 139414193.
  L-Glutamate => N-Acetyl-L-glutamate. Acetyl-CoA + L-Glutamate <=> CoA + N-Acetyl-L-glutamate (R00259, EC 2.3.1.1). Catalysed by N-acetylglutamate synthase: nags (139423913).
  L-Threonine => 2-Oxobutanoate. L-Threonine <=> 2-Oxobutanoate + Ammonia (R00996, EC 4.3.1.19). Catalysed by threonine dehydratase: 139381413, 139410299; L-serine/L-threonine ammonia-lyase: sdsl (139375072), 139389927, 139410928.
  L-Methionine => S-Adenosyl-L-methionine. Orthophosphate + Diphosphate + S-Adenosyl-L-methionine <=> ATP + L-Methionine + H2O (R00177, EC 2.5.1.6). Catalysed by S-adenosylmethionine synthetase: 139368095, 139381977, 139388748, 139390255, 139408717, 139410940, 139413331, mat2b (139417977), mat2al (139422803).
  N-Acetylornithine => L-Ornithine. N-Acetylornithine + H2O <=> Acetate + L-Ornithine (R00669, EC 3.5.1.14). Catalysed by aminoacylase: 139370786.
  D-Fructose 6-phosphate <=> D-Fructose 1,6-bisphosphate. ATP + D-Fructose 6-phosphate <=> ADP + D-Fructose 1,6-bisphosphate (R00756, EC 2.7.1.11). Catalysed by 6-phosphofructokinase 1: 139368376, pfkmb (139371093), 139376036, pfkla (139381013), 139387612, 139413520, 139416876, pfkpa (139420403).
  D-Fructose 1,6-bisphosphate <=> D-Glyceraldehyde 3-phosphate. D-Fructose 1,6-bisphosphate <=> Glycerone phosphate + D-Glyceraldehyde 3-phosphate (R01068, EC 4.1.2.13). Catalysed by fructose-bisphosphate aldolase, class I: 139365927, 139368291, 139376459, 139382377, 139385581, aldocb (139388266), 139391146, 139406877, 139420977.
  Phenylpyruvate => L-Phenylalanine. L-Phenylalanine + 2-Oxoglutarate <=> Phenylpyruvate + L-Glutamate (R00694, EC 2.6.1.1). Catalysed by aspartate aminotransferase, cytoplasmic: 139376905, 139381065, 139383876, got1l1 (139389963), 139424365; aspartate aminotransferase, mitochondrial: 139371612, 139384415, 139400381, 139411505.
  3-(4-Hydroxyphenyl)pyruvate => L-Tyrosine. L-Tyrosine + 2-Oxoglutarate <=> 3-(4-Hydroxyphenyl)pyruvate + L-Glutamate (R00734, EC 2.6.1.1). Catalysed by aspartate aminotransferase, cytoplasmic: 139376905, 139381065, 139383876, got1l1, 139424365; aspartate aminotransferase, mitochondrial: 139371612, 139384415, 139400381, 139411505.
  D-Ribose 5-phosphate => 5-Phospho-alpha-D-ribose 1-diphosphate. ATP + D-Ribose 5-phosphate <=> AMP + 5-Phospho-alpha-D-ribose 1-diphosphate (R01049, EC 2.7.6.1). Catalysed by ribose-phosphate pyrophosphokinase: 139366516, 139373177, 139390705, 139412999, 139418342, 139423026.
  Pyruvate => Oxaloacetate. ATP + Pyruvate + HCO3- <=> ADP + Orthophosphate + Oxaloacetate (R00344, EC 6.4.1.1). Catalysed by pyruvate carboxylase: 139388060, 139415808, 139418545.
  L-Aspartate <=> Oxaloacetate. L-Aspartate + 2-Oxoglutarate <=> Oxaloacetate + L-Glutamate (R00355, EC 2.6.1.1). Catalysed by aspartate aminotransferase, cytoplasmic: 139376905, 139381065, 139383876, got1l1, 139424365; aspartate aminotransferase, mitochondrial: 139371612, 139384415, 139400381, 139411505.
  L-Aspartate => L-Asparagine. ATP + L-Aspartate + L-Glutamine + H2O <=> AMP + Diphosphate + L-Asparagine + L-Glutamate (R00578, EC 6.3.5.4). Catalysed by asparagine synthase (glutamine-hydrolysing): 139373592, 139391636.
  L-Glutamate => L-Glutamine. ATP + L-Glutamate + Ammonia <=> ADP + Orthophosphate + L-Glutamine (R00253, EC 6.3.1.2). Catalysed by glutamine synthetase: 139376120, 139386487, 139406740, 139409954, 139410229.
  L-Threonine <=> Glycine. L-Threonine <=> Glycine + Acetaldehyde (R00751, EC 4.1.2.48). Catalysed by threonine aldolase: tha1 (139381158).
  Glycine <=> L-Serine. 5,10-Methylenetetrahydrofolate + Glycine + H2O <=> Tetrahydrofolate + L-Serine (R00945, EC 2.1.2.1). Catalysed by glycine hydroxymethyltransferase: 139365271, shmt2 (139371423), 139421677.
  L-Serine => Pyruvate. L-Serine <=> Pyruvate + Ammonia (R00220, EC 4.3.1.17, 4.3.1.19). Catalysed by threonine dehydratase: 139381413, 139410299; L-serine/L-threonine ammonia-lyase: sdsl, 139389927, 139410928.
  2-Oxoglutarate <=> L-Glutamate. L-Alanine + 2-Oxoglutarate <=> Pyruvate + L-Glutamate (R00258, EC 2.6.1.2). Catalysed by alanine transaminase: 139366720, 139376205, 139384381, 139386966, 139387130, 139387262, 139410246, 139411356, 139420236.
  (S)-1-Pyrroline-5-carboxylate => L-Proline. L-Proline + NAD+ <=> (S)-1-Pyrroline-5-carboxylate + NADH + H+ (R01248, EC 1.5.1.2). Catalysed by pyrroline-5-carboxylate reductase: 139365162, 139398347, pycr3, 139424339.
  L-Phenylalanine => L-Tyrosine. Tetrahydrobiopterin + L-Phenylalanine + Oxygen <=> Dihydrobiopterin + L-Tyrosine + H2O (R01795, EC 1.14.16.1). Catalysed by phenylalanine-4-hydroxylase: 139378550, 139393252.
  L-Leucine <=> 4-Methyl-2-oxopentanoate. L-Leucine + 2-Oxoglutarate <=> 4-Methyl-2-oxopentanoate + L-Glutamate (R01090, EC 2.6.1.42). Catalysed by branched-chain amino acid aminotransferase: 139364984, 139393168, 139421466.

[Modules complete in this genome]
  Serine biosynthesis, glycerate-3P => serine (M00020)
  Urea cycle (M00029)
  Cysteine biosynthesis, homocysteine + serine => cysteine (M00338)
  Citrate cycle, first carbon oxidation, oxaloacetate => 2-oxoglutarate (M00010)
  Glycolysis, core module involving three-carbon compounds (M00002)
  PRPP biosynthesis, ribose-5P => PRPP (M00005)
  Pentose phosphate pathway, non-oxidative phase, fructose-6P => ribose-5P (M00007)
  Proline biosynthesis, glutamate => proline (M00015)
  Arginine biosynthesis, ornithine => arginine (M00844)
